Histidine metabolism in an organism or community that the file does not name
Subsystem of SRR9274680.asm1 (Gibbons-Lab/2021_microbiome_course_data), a genome-scale metabolic model of an organism or community that the file does not name. It holds 16 reactions and 13 genes.
The model file names no subsystems; reactions are grouped by the subsystem or pathway that their identifiers have in BiGG, VMH, KEGG or MetaCyc, so a group may be only a fragment of its pathway.

reaction | equation | compartment | EC | gene rule | PMID
ALLTAHr: Allantoate amidinohydrolase  reversible | Allantoate + H2O ⇌ (-)-Ureidoglycolate + Urea | cytosol | 3.5.3.4 | - | -
PRPPS: Phosphoribosylpyrophosphate synthetase | ATP + Alpha-D-Ribose 5-phosphate ⇌ AMP + H+ + 5-Phospho-alpha-D-ribose 1-diphosphate | cytosol | 2.7.6.1 | k141_74_28 or k141_84_11 | -
ATPPRT: ATP phosphoribosyltransferase | ATP + 5-Phospho-alpha-D-ribose 1-diphosphate → Diphosphate + 1-(5-Phosphoribosyl)-ATP | cytosol | 2.4.2.17 | k141_33_10 | -
PRATPP: Phosphoribosyl-ATP pyrophosphatase | H2O + 1-(5-Phosphoribosyl)-ATP → H+ + Diphosphate + 1-(5-Phosphoribosyl)-AMP | cytosol | 3.6.1.31 | k141_33_9 or k141_45_4 or k141_48_60 | -
PRAMPC: Phosphoribosyl-AMP cyclohydrolase | H2O + 1-(5-Phosphoribosyl)-AMP → 1-(5-Phosphoribosyl)-5-[(5-phosphoribosylamino)methylideneamino]imidazole-4-carboxamide | cytosol | 3.5.4.19 | k141_45_4 or k141_48_60 | -
PRMICI: 1-(5-phosphoribosyl)-5-[(5-phosphoribosylamino)methylideneamino)imidazole-4-carboxamide isomerase | 1-(5-Phosphoribosyl)-5-[(5-phosphoribosylamino)methylideneamino]imidazole-4-carboxamide ⇌ 5-[(5-phospho-1-deoxyribulos-1-ylamino)methylideneamino]-1-(5-phosphoribosyl)imidazole-4-carboxamide | cytosol | 5.3.1.16 | k141_45_9 or k141_48_59 | -
IG3PS: Imidazole-glycerol-3-phosphate synthase | L-Glutamine + 5-[(5-phospho-1-deoxyribulos-1-ylamino)methylideneamino]-1-(5-phosphoribosyl)imidazole-4-carboxamide → 5-Amino-1-(5-Phospho-D-ribosyl)imidazole-4-carboxamide + D-erythro-1-(Imidazol-4-yl)glycerol 3-phosphate + L-Glutamate + H+ | cytosol | 2.4.2.-, 4.1.3.- | k141_48_59 or (k141_45_8 and k141_48_59) | -
IGPDH: Imidazoleglycerol-phosphate dehydratase | D-erythro-1-(Imidazol-4-yl)glycerol 3-phosphate → H2O + 3-(Imidazol-4-yl)-2-oxopropyl phosphate | cytosol | 4.2.1.19 | k141_45_6 | -
HSTPT: Histidinol-phosphate transaminase | L-Glutamate + 3-(Imidazol-4-yl)-2-oxopropyl phosphate → 2-Oxoglutarate + L-Histidinol phosphate | cytosol | 2.6.1.9 | k141_41_43 or k141_45_5 or k141_45_8 | -
HISTP: Histidinol-phosphatase | H2O + L-Histidinol phosphate → L-Histidinol + Phosphate | cytosol | 3.1.3.15 | k141_45_6 | -
HDH: Histidinol dehydrogenase, cytosol | H2O + L-Histidinol + 2 Nicotinamide adenine dinucleotide → 3 H+ + L-Histidine + 2 Nicotinamide adenine dinucleotide - reduced | cytosol | 1.1.1.23 | k141_45_4 | -
HISDr: Histidase r | L-Histidine → Ammonium + Urocanate | cytosol | 4.3.1.3 | k141_20_42 | -
URCN: Urocanase | H2O + Urocanate → 4-Imidazolone-5-propanoate | cytosol | 4.2.1.49 | - | -
HISTD: Histidinol dehydrogenase | H2O + L-Histidinol + 2 Nicotinamide adenine dinucleotide → 3 H+ + L-Histidine + 2 Nicotinamide adenine dinucleotide - reduced | cytosol | 1.1.1.23 | k141_45_4 | -
HISTDa: Histidinol dehydrogenase step (Histidinal forming) | L-Histidinol + Nicotinamide adenine dinucleotide ⇌ H+ + L-histidinal + Nicotinamide adenine dinucleotide - reduced | cytosol | - | k141_45_4 | -
HISTDb: Histidinol dehydrogenase (histidine forming) | H2O + L-histidinal + Nicotinamide adenine dinucleotide → 2 H+ + L-Histidine + Nicotinamide adenine dinucleotide - reduced | cytosol | - | k141_45_4 | -

Genes: k141_33_10, k141_45_4, k141_20_42, k141_45_6, k141_41_43, k141_45_5, k141_45_8, k141_48_59, k141_48_60, k141_33_9, k141_45_9, k141_74_28, k141_84_11